Organism: Bos taurus
Category: Metabolite Pathway / Metabolic
Propagated by homology from SMP0022023

Description:
A triglyceride (TG, triacylglycerol, TAG, or triacylglyceride) is an ester derived from glycerol and three fatty acids. Triglycerides are the main constituents of body fat in humans and other animals, as well as vegetable fat. They are also present in the blood to enable the bidirectional transference of adipose fat and blood glucose from the liver, and are a major component of human skin oils. (Wikipedia) De novo biosynthesis of triglycerides is also known as the phosphatidic acid pathway, and it is mainly associated with the liver and adipose tissue. All membrane-localized enzymes are coloured dark green in the image. First, dihydroxyacetone phosphate (or glycerone phosphate) from glycolysis is used by the cytosolic enzyme glycerol-3-phosphate dehydrogenase [NAD(+)] to synthesize sn-glycerol 3-phosphate. Second, the mitochondrial outer membrane enzyme glycerol-3-phosphate acyltransferase esterifies an acyl-group to the sn-1 position of sn-glycerol 3-phosphate to form 1-acyl-sn-glycerol 3-phosphate (lysophosphatidic acid or LPA). The next three steps are localized to the endoplasmic reticulum membrane. The enzyme 1-acyl-sn-glycerol-3-phosphate acyltransferase converts LPA into phosphatidic acid (1,2-diacyl-sn-glycerol 3-phosphate) by esterifying an acyl-group to the sn-2 position of the glycerol backbone. Next, magnesium-dependent phosphatidate phosphatase catalyzes the conversion of phosphatidic acid into diacylglycerol. Last, the enzyme diacylglycerol O-acyltransferase synthesizes triacylglycerol from diacylglycerol and a fatty acyl-CoA.

Proteins:
Glycerol-3-phosphate dehydrogenase [NAD(+)], cytoplasmic (GPD1, Q5EA88)

Metabolites:
cis-Vaccenoyl-CoA; Coenzyme A; DG(18:1(11Z)/22:5(4Z,7Z,10Z,13Z,16Z)/0:0); Dihydroxyacetone phosphate; Glycerol 3-phosphate; Hydrogen Ion; LysoPA(18:1(11Z)/0:0); NAD; NADH; Osbondoyl-CoA; PA(18:1(11Z)/22:5(4Z,7Z,10Z,13Z,16Z)); Phosphate; TG(18:1(11Z)/22:5(4Z,7Z,10Z,13Z,16Z)/18:3(9Z,12Z,15Z)); Water; α-Linolenoyl-CoA

Reactions among these elements:
1. Dihydroxyacetone phosphate + NADH => Glycerol 3-phosphate + NAD; enzyme: Glycerol-3-phosphate dehydrogenase [NAD(+)], cytoplasmic (GPD1)
2. cis-Vaccenoyl-CoA + Glycerol 3-phosphate => Coenzyme A + LysoPA(18:1(11Z)/0:0); enzyme: Glycerol-3-phosphate acyltransferase (GNPAT), glycerol-3-phosphate acyltransferase
3. LysoPA(18:1(11Z)/0:0) + Osbondoyl-CoA => Coenzyme A + PA(18:1(11Z)/22:5(4Z,7Z,10Z,13Z,16Z)); enzyme: 1-Acyl-sn-glycerol-3-phosphate acyltransferase (AGPAT1)
4. PA(18:1(11Z)/22:5(4Z,7Z,10Z,13Z,16Z)) + Water => DG(18:1(11Z)/22:5(4Z,7Z,10Z,13Z,16Z)/0:0) + Phosphate; enzyme: Phosphatidate phosphatase
5. DG(18:1(11Z)/22:5(4Z,7Z,10Z,13Z,16Z)/0:0) + α-Linolenoyl-CoA => TG(18:1(11Z)/22:5(4Z,7Z,10Z,13Z,16Z)/18:3(9Z,12Z,15Z)) + Coenzyme A; enzyme: Diacylglycerol O-acyltransferase

References:
PMID 16305752, PMID 16276094, PMID 11860120, PMID 19393038, PMID 11827942, PMID 12077321

Pathway: De Novo Triacylglycerol Biosynthesis TG(18:1(11Z)/22:5(4Z,7Z,10Z,13Z,16Z)/18:3(9Z,12Z,15Z)) (SMP0154915)